A KEGG organism pathway
Organism: Synechococcus sp. LA31 (Prokaryotes > Bacteria > Cyanobacteriota > Synechococcus)
Genes are placed on KEGG's reference pathway by orthology. The organism may not use every step.
Only part of this genome's gene assignments is listed here.

[Reaction sequence 1 (genes listed for only part of it)]
Step 1: 5-Phospho-alpha-D-ribose 1-diphosphate <=> 1-(5-Phospho-D-ribosyl)-ATP. 1-(5-Phospho-D-ribosyl)-ATP + Diphosphate <=> ATP + 5-Phospho-alpha-D-ribose 1-diphosphate (R01071, EC 2.4.2.17). Catalysed by ATP phosphoribosyltransferase: KJJ24_02090.
Step 2: 1-(5-Phospho-D-ribosyl)-ATP => Phosphoribosyl-AMP. 1-(5-Phospho-D-ribosyl)-ATP + H2O <=> Phosphoribosyl-AMP + Diphosphate (R04035, EC 3.6.1.31). Catalysed by phosphoribosyl-AMP cyclohydrolase / phosphoribosyl-ATP pyrophosphohydrolase: KJJ24_00850.
Step 3: Phosphoribosyl-AMP => 5-(5-Phospho-D-ribosylaminoformimino)-1-(5-phosphoribosyl)-imidazole-4-carboxamide. Phosphoribosyl-AMP + H2O <=> 5-(5-Phospho-D-ribosylaminoformimino)-1-(5-phosphoribosyl)-imidazole-4-carboxamide (R04037, EC 3.5.4.19). Catalysed by phosphoribosyl-AMP cyclohydrolase / phosphoribosyl-ATP pyrophosphohydrolase: KJJ24_00850.
Step 4: 5-(5-Phospho-D-ribosylaminoformimino)-1-(5-phosphoribosyl)-imidazole-4-carboxamide <=> N-(5'-Phospho-D-1'-ribulosylformimino)-5-amino-1-(5''-phospho-D-ribosyl)-4-imidazolecarboxamide (R04640, EC 5.3.1.16). Catalysed by phosphoribosylformimino-5-aminoimidazole carboxamide ribotide isomerase: hisA (KJJ24_05220).
Step 5: N-(5'-Phospho-D-1'-ribulosylformimino)-5-amino-1-(5''-phospho-D-ribosyl)-4-imidazolecarboxamide => D-erythro-1-(Imidazol-4-yl)glycerol 3-phosphate. N-(5'-Phospho-D-1'-ribulosylformimino)-5-amino-1-(5''-phospho-D-ribosyl)-4-imidazolecarboxamide + L-Glutamine <=> D-erythro-1-(Imidazol-4-yl)glycerol 3-phosphate + 1-(5'-Phosphoribosyl)-5-amino-4-imidazolecarboxamide + L-Glutamate (R04558, EC 4.3.2.10). Catalysed by imidazole glycerol-phosphate synthase subunit HisF: hisF (KJJ24_08120); imidazole glycerol-phosphate synthase subunit HisH: hisH (KJJ24_07430).
Step 6: D-erythro-1-(Imidazol-4-yl)glycerol 3-phosphate => 3-(Imidazol-4-yl)-2-oxopropyl phosphate. D-erythro-1-(Imidazol-4-yl)glycerol 3-phosphate <=> 3-(Imidazol-4-yl)-2-oxopropyl phosphate + H2O (R03457, EC 4.2.1.19). Catalysed by imidazoleglycerol-phosphate dehydratase: hisB (KJJ24_10560).
Step 7: 3-(Imidazol-4-yl)-2-oxopropyl phosphate <=> L-Histidinol phosphate. L-Histidinol phosphate + 2-Oxoglutarate <=> 3-(Imidazol-4-yl)-2-oxopropyl phosphate + L-Glutamate (R03243, EC 2.6.1.9). Catalysed by histidinol-phosphate aminotransferase: KJJ24_13050.
Step 8: L-Histidinol phosphate => L-Histidinol. Reaction R03013.
Step 9: L-Histidinol => L-Histidinal. L-Histidinol + NAD+ <=> L-Histidinal + NADH + H+ (R03012, EC 1.1.1.23). Catalysed by histidinol dehydrogenase: hisD (KJJ24_14110).
Step 10: L-Histidinal => L-Histidine. L-Histidinal + H2O + NAD+ <=> L-Histidine + NADH + H+ (R01163, EC 1.1.1.23). Catalysed by histidinol dehydrogenase: hisD.

[Further reactions]
  L-Histidine => Hercynine. L-Histidine + 3 S-Adenosyl-L-methionine + H+ <=> Hercynine + 3 S-Adenosyl-L-homocysteine (R01169, EC 2.1.1.44). Catalysed by L-histidine Nalpha-methyltransferase: egtD (KJJ24_11090).
  Imidazole-4-acetaldehyde => Imidazole-4-acetate. Imidazole-4-acetaldehyde + NAD+ + H2O <=> Imidazole-4-acetate + NADH + H+ (R04065, EC 1.2.1.3). Catalysed by aldehyde dehydrogenase (NAD+): KJJ24_13775.
  N-Formyl-L-aspartate => L-Aspartate. N-Formyl-L-aspartate + H2O <=> Formate + L-Aspartate (R00526, EC 3.5.1.15). Catalysed by aspartoacylase: KJJ24_14025.

This pathway is Histidine metabolism - Synechococcus sp. LA31.
KEGG pathway synl00340
Class: Metabolism > Amino acid metabolism
